# Phosphatidylcholine Biosynthesis PC(18:3(9Z,12Z,15Z)/18:4(6Z,9Z,12Z,15Z)) (SMP0070228, PW071244)

Organism: Mus musculus
Category: Metabolite Pathway / Metabolic
Propagated by homology from PW015387

## Summary
Phosphatidylcholines (PC) are a class of phospholipids that incorporate a phosphocholine headgroup into a diacylglycerol backbone. They are the most abundant phospholipid in eukaryotic cell membranes and has both structural and signalling roles. In eukaryotes, there exist two phosphatidylcholine biosynthesis pathways: the Kennedy pathway and the methylation pathway. The Kennedy pathway begins with the direct phosphorylation of free choline into phosphocholine followed by conversion into CDP-choline and subsequently phosphatidylcholine. It is the major synthesis route in animals. The methylation pathway involves the 3 successive methylations of phosphatidylethanolamine to form phosphatidylcholine. The first reaction of the Kennedy pathway involves the cytosol-localized enzyme choline/ethanolamine kinase catalyzing the conversion of choline into phosphocholine. Second, choline-phosphate cytidylyltransferase, localized to the endoplasmic reticulum membrane, catalyzes the conversion of phosphocholine to CDP-choline. Last, choline/ethanolaminephosphotransferase catalyzes phosphatidylcholine biosynthesis from CDP-choline. It requires either magnesium or manganese ions as cofactors. A parallel Kennedy pathway forms phosphatidylethanolamine from ethanolamine - the only difference being a different enzyme, ethanolamine-phosphate cytidylyltransferase, catalyzing the second step. Phosphatidylethanolamine is also synthesized from phosphatidylserine in the mitochondrial membrane by phosphatidylserine decarboxylase. Phosphatidylethanolamine funnels into the methylation pathway in which phosphatidylethanolamine N-methyltransferase (PEMT) then catalyzes three sequential N-methylation steps to convert phosphatidylethanolamine to phosphatidylcholine. PEMT uses S-adenosyl-L-methionine as a methyl donor.

## Proteins
Choline-phosphate cytidylyltransferase A (Pcyt1a, P49586); Ethanolamine-phosphate cytidylyltransferase (Pcyt2, Q922E4); Choline kinase alpha (Chka, O54804); Choline/ethanolaminephosphotransferase 1 (Cept1, Q8BGS7); Phosphatidylethanolamine N-methyltransferase (Pemt, Q61907); Phosphatidylserine decarboxylase proenzyme, mitochondrial (Pisd, Q8BSF4)

## Metabolites
Adenosine diphosphate; Adenosine triphosphate; CDP-Choline; CDP-Ethanolamine; Carbon dioxide; Choline; Cytidine monophosphate; Cytidine triphosphate; DG(18:3(9Z,12Z,15Z)/18:4(6Z,9Z,12Z,15Z)/0:0); Ethanolamine; Hydrogen Ion; O-Phosphoethanolamine; PC(18:3(9Z,12Z,15Z)/18:4(6Z,9Z,12Z,15Z)); PE(18:3(9Z,12Z,15Z)/18:4(6Z,9Z,12Z,15Z)); PE-NMe(18:3(9Z,12Z,15Z)/18:4(6Z,9Z,12Z,15Z)); PE-NMe2(18:3(9Z,12Z,15Z)/18:4(6Z,9Z,12Z,15Z)); PS(18:3(9Z,12Z,15Z)/18:4(6Z,9Z,12Z,15Z)); Phosphorylcholine; Pyrophosphate; S-Adenosylhomocysteine; S-Adenosylmethionine

## Steps
1. PS(18:3(9Z,12Z,15Z)/18:4(6Z,9Z,12Z,15Z)) => PE(18:3(9Z,12Z,15Z)/18:4(6Z,9Z,12Z,15Z)) + Carbon dioxide; catalysed by Phosphatidylserine decarboxylase proenzyme, mitochondrial (Pisd)
2. Transport: PE(18:3(9Z,12Z,15Z)/18:4(6Z,9Z,12Z,15Z)) [Endoplasmic Reticulum Membrane] => PE(18:3(9Z,12Z,15Z)/18:4(6Z,9Z,12Z,15Z)) [Mitochondrial membrane]
3. Transport: PE(18:3(9Z,12Z,15Z)/18:4(6Z,9Z,12Z,15Z)) [Mitochondrial Inner Membrane] => PE(18:3(9Z,12Z,15Z)/18:4(6Z,9Z,12Z,15Z)) [Mitochondrial membrane]
4. PE(18:3(9Z,12Z,15Z)/18:4(6Z,9Z,12Z,15Z)) + S-Adenosylmethionine => S-Adenosylhomocysteine + PE-NMe(18:3(9Z,12Z,15Z)/18:4(6Z,9Z,12Z,15Z)); catalysed by Phosphatidylethanolamine N-methyltransferase (Pemt)
5. PE-NMe(18:3(9Z,12Z,15Z)/18:4(6Z,9Z,12Z,15Z)) + S-Adenosylmethionine => PE-NMe2(18:3(9Z,12Z,15Z)/18:4(6Z,9Z,12Z,15Z)) + S-Adenosylhomocysteine; catalysed by Phosphatidylethanolamine N-methyltransferase (Pemt); EC 2.1.1.71
6. PE-NMe2(18:3(9Z,12Z,15Z)/18:4(6Z,9Z,12Z,15Z)) + S-Adenosylmethionine => S-Adenosylhomocysteine + PC(18:3(9Z,12Z,15Z)/18:4(6Z,9Z,12Z,15Z)); catalysed by Phosphatidylethanolamine N-methyltransferase (Pemt); EC 2.1.1.71
7. Transport: PC(18:3(9Z,12Z,15Z)/18:4(6Z,9Z,12Z,15Z)) [Endoplasmic Reticulum Membrane] => PC(18:3(9Z,12Z,15Z)/18:4(6Z,9Z,12Z,15Z)) [Mitochondrial membrane]
8. Ethanolamine + Adenosine triphosphate => Adenosine diphosphate + Hydrogen Ion + O-Phosphoethanolamine; catalysed by Choline kinase alpha (Chka); EC 2.7.1.82
9. Cytidine triphosphate + O-Phosphoethanolamine => CDP-Ethanolamine + Pyrophosphate; catalysed by Ethanolamine-phosphate cytidylyltransferase (Pcyt2); EC 2.7.7.14
10. CDP-Ethanolamine + DG(18:3(9Z,12Z,15Z)/18:4(6Z,9Z,12Z,15Z)/0:0) => Cytidine monophosphate + PE(18:3(9Z,12Z,15Z)/18:4(6Z,9Z,12Z,15Z)); catalysed by Choline/ethanolaminephosphotransferase 1 (Cept1)
11. Choline + Adenosine triphosphate => Adenosine diphosphate + Phosphorylcholine; catalysed by Choline kinase alpha (Chka)
12. Cytidine triphosphate + Phosphorylcholine => CDP-Choline + Pyrophosphate; catalysed by Choline-phosphate cytidylyltransferase A (Pcyt1a); EC 2.7.7.15
13. CDP-Choline + DG(18:3(9Z,12Z,15Z)/18:4(6Z,9Z,12Z,15Z)/0:0) => Cytidine monophosphate + Hydrogen Ion + PC(18:3(9Z,12Z,15Z)/18:4(6Z,9Z,12Z,15Z)); catalysed by Choline/ethanolaminephosphotransferase 1 (Cept1)

## References
PMID 15489334, PMID 21183079, PMID 19468303, PMID 15161093, PMID 12693553